AGORA2 Staphylococcus aureus M1061: Methionine and cysteine metabolism
Organism: Staphylococcus aureus M1061
19 reactions and 20 genes.

1. Methyltransferase (5MTHCYST), EC 2.1.1.-
   5 Methyltetrahydropteroyltri L glutamate + S-Adenosyl-L-homocysteine + H+ ⇌ S-Adenosyl-L-methionine + Tetrahydropteroyltri L glutamate  (cytosol)
   Genes: WUW_RS08445

2. S-adenosylhomocysteine nucleosidase reversible (AHCYSNS_r), EC 3.2.2.9
   S-Adenosyl-L-homocysteine + H2O ⇌ Adenine + S-Ribosyl-L-homocysteine  (cytosol)
   Genes: WUW_RS15020 and WUW_RS15020

3. S-ribosylhomocysteine cleavage enzyme (RHCCE), EC 4.4.1.21
   S-Ribosyl-L-homocysteine → 4,5-dihydroxy-2,3-pentanedione + L-homocysteine  (cytosol)
   Genes: WUW_RS17680

4. Cystathionine Beta-Synthase (CYSTS), EC 4.2.1.22
   L-homocysteine + L-serine → L-cystathionine + H2O  (cytosol)
   Genes: 1169261.3.1018_5.peg or 1169261.3.964_8.peg

5. Cystathionine G-Lyase (CYSTGL), EC 4.4.1.1
   L-cystathionine + H2O → 2-Oxobutanoate + L-cysteine + Ammonium  (cytosol)
   Genes: WUW_RS08825

6. O-succinylhomoserine lyase (elimination), reversible (SHSL4r), EC 4.2.99.9
   H2O + O-Succinyl-L-homoserine ⇌ 2-Oxobutanoate + H+ + Ammonium + Succinate  (cytosol)
   Genes: WUW_RS08460

7. O-succinylhomoserine lyase reversible (SHSL1r), EC 4.2.99.9
   L-cysteine + O-Succinyl-L-homoserine ⇌ L-cystathionine + H+ + Succinate  (cytosol)
   Genes: WUW_RS08460

8. cystathionine b-lyase (CYSTL), EC 4.4.1.8
   L-cystathionine + H2O → L-homocysteine + Ammonium + Pyruvate  (cytosol)
   Genes: WUW_RS08455

9. Methionine Synthase (METS), EC 2.1.1.13
   5-Methyltetrahydrofolate + L-homocysteine → H+ + L-methionine + 5,6,7,8-Tetrahydrofolate  (cytosol)

10. Methionine Adenosyltransferase (METAT), EC 2.5.1.6
   ATP + H2O + L-methionine → S-Adenosyl-L-methionine + phosphate + Diphosphate  (cytosol)
   Genes: WUW_RS15905

11. L-methionine-S-oxide reductase, reversible (METSOXR1r), EC 1.8.4.13, 1.8.4.14
   L-Methionine Sulfoxide + Reduced thioredoxin ⇌ H2O + L-methionine + Oxidized thioredoxin  (cytosol)
   Genes: WUW_RS14180 or WUW_RS06515

12. cysteine synthase (Thiosulfate) (CYSS3r), EC 2.5.1.47
   O-Acetyl-L-serine + Reduced thioredoxin + thiosulfate(2-) ⇌ Acetate + L-cysteine + H+ + Sulfite + Oxidized thioredoxin  (cytosol)
   Genes: WUW_RS09105 or WUW_RS07275

13. Cysteine Desulfhydrase (CYSDS), EC 4.4.1.1
   L-cysteine + H2O → Hydrogen sulfide + Ammonium + Pyruvate  (cytosol)
   Genes: WUW_RS08825 or WUW_RS08455

14. cysteine synthase (CYSS), EC 2.5.1.47
   O-Acetyl-L-serine + Hydrogen sulfide → Acetate + L-cysteine + H+  (cytosol)
   Genes: 1169261.3.1018_5.peg or 1169261.3.964_8.peg

15. O-Acetyl-L-homoserine succinate-lyase (adding cysteine) (METB1), EC 2.5.1.48
   O-Acetyl-L-homoserine + L-cysteine → Acetate + L-cystathionine + H+  (cytosol)
   Genes: 1169261.3.890.peg

16. 5 methyltetrahydropteroyltriglutamate homocysteine S methyltransferase (MTHPTGHM), EC 2.1.1.14
   5 Methyltetrahydropteroyltri L glutamate + L-homocysteine → L-methionine + Tetrahydropteroyltri L glutamate  (cytosol)
   Genes: 1169261.3.887_18.peg

17. homoserine O-trans-acetylase (HSERTA), EC 2.3.1.31
   Acetyl-CoA + L-homoserine ⇌ O-Acetyl-L-homoserine + CoA  (cytosol)
   Genes: 1169261.3.556.peg

18. Serine acetyltransferase (EC 2.3.1.30) (SERATi)
   Acetyl-CoA + L-serine → O-Acetyl-L-serine + CoA  (cytosol)
   Genes: 1169261.3.1053_1.peg or 1169261.3.1968_3.peg

19. L-Serine Ammonia-Lyase Ec:4.3.1.17 (r0060)
   L-serine → Ammonium + Pyruvate  (cytosol)
   Genes: WUW_RS05875 and WUW_RS05870

Genes: WUW_RS08445, WUW_RS15020, WUW_RS08825, WUW_RS08455, 1169261.3.1018_5.peg, 1169261.3.964_8.peg, WUW_RS09105, WUW_RS07275, 1169261.3.556.peg, WUW_RS15905, 1169261.3.890.peg, WUW_RS14180, WUW_RS06515, 1169261.3.887_18.peg, WUW_RS17680, 1169261.3.1053_1.peg, 1169261.3.1968_3.peg, WUW_RS08460, WUW_RS05875, WUW_RS05870